AGORA2 Helicobacter pylori GAM42Ai: Vitamin B6 metabolism
Organism: Helicobacter pylori GAM42Ai
12 reactions and 13 genes.
Reactions are grouped by the subsystem they have in other AGORA2 strains.

- D-Erythrose 4-phosphate + H2O + NAD+ <-> 4-Phospho-D-erythronate + 2 H+ + NADH in the cytoplasm. Erythrose 4-phosphate dehydrogenase (EC 1.2.1.72), encoded by 1159052.3.1437.peg or 1159052.3.236.peg. MetaNetX MNXR1822.
- 4-Phospho-D-erythronate + NAD+ <-> H+ + NADH + 2-Oxo-3-hydroxy-4-phosphobutanoate in the cytoplasm. Erythronate 4-phosphate (4per) dehydrogenase (EC 1.1.1.290), encoded by 1159052.3.1585_4.peg or 1159052.3.200_4.peg. MetaNetX MNXR4160.
- L-glutamate + 2-Oxo-3-hydroxy-4-phosphobutanoate <-> 2-Oxoglutarate + O-Phospho-4-hydroxy-L-threonine in the cytoplasm. O-Phospho-4-hydroxy-L-threonine:2-oxoglutarate aminotransferase (EC 2.6.1.52), encoded by 1159052.3.1086.peg. MetaNetX MNXR32039.
- H2O + O-Phospho-4-hydroxy-L-threonine -> 4-Hydroxy-L-threonine + phosphate in the cytoplasm. 4-Hydroxy-L-threonine synthase (EC 4.2.3.1), encoded by WP_001961323.1 or HMPREF1424_RS05985. MetaNetX MNXR239.
- NAD+ + O-Phospho-4-hydroxy-L-threonine <-> 2-Amino-3-oxo-4-phosphonooxybutyrate + H+ + NADH in the cytoplasm. NAD-dependent threonine 4-phosphate dehydrogenase (EC 1.1.1.262), encoded by 1159052.3.766_6.peg. MetaNetX MNXR85368.
- 2-Amino-3-oxo-4-phosphonooxybutyrate + H+ -> 3-Amino-2-oxopropyl phosphate + CO2 in the cytoplasm. 4-hydroxythreonine-4-phosphate dehydrogenase (EC 1.1.1.262), encoded by WP_001929997.1 or HMPREF1424_RS03770. MetaNetX MNXR85587.
- 3-Amino-2-oxopropyl phosphate + 1-deoxy-D-xylulose 5-phosphate -> 2 H2O + H+ + Pyridoxine 5-phosphate + phosphate in the cytoplasm. pyridoxine 5-phosphate synthase (EC 2.6.99.2), encoded by 1159052.3.765.peg. MetaNetX MNXR8716.
- NAD+ + O-Phospho-4-hydroxy-L-threonine <-> 3-Amino-2-oxopropyl phosphate + CO2 + NADH in the cytoplasm. 4-(phosphonooxy)threonine:NAD oxidoreductase, encoded by WP_001929997.1 or HMPREF1424_RS03770.
- ATP + Pyridoxamine -> ADP + H+ + Pyridoxamine 5-phosphate in the cytoplasm. Pyridoxamine Kinase (EC 2.7.1.35), encoded by HMPREF1424_RS05675 or WP_000261683.1. Rhea 25107; KEGG R02493; MetaNetX MNXR103357.
- ATP + Pyridoxine -> ADP + H+ + Pyridoxine 5-phosphate in the cytoplasm. Pyridoxine Kinase (EC 2.7.1.35), encoded by WP_000261683.1 or HMPREF1424_RS05675. Rhea 25111; KEGG R01909; MetaNetX MNXR103362.
- O2 + Pyridoxine -> Hydrogen peroxide + Pyridoxal in the cytoplasm. Pyridoxine:Oxygen Oxidoreductase (Deaminating) irreversible, no gene assigned.
- ATP + Pyridoxal -> ADP + H+ + Pyridoxal 5-phosphate in the cytoplasm. Pyridoxal Kinase (EC 2.7.1.35), encoded by WP_000261683.1 or HMPREF1424_RS05675. Rhea 10227; KEGG R00174; MetaNetX MNXR103361.